Fatty Acid Metabolism in Staphylococcus cohnii subsp cohnii 532
Subsystem of EMBL GEMs Staphylococcus cohnii subsp cohnii 532, a genome-scale metabolic model of Staphylococcus cohnii subsp cohnii 532. It holds 3 reactions.
The model file names no subsystems; reactions are grouped by the subsystem or pathway that their identifiers have in BiGG, VMH, KEGG or MetaCyc, so a group may be only a fragment of its pathway.

reaction | equation | compartment | EC | gene rule | PMID
Fatty acid oxidation (tetradecanoate) | ATP + 7 CoA + 6 FAD + 6 H2O + 6 NAD+ + Tetradecanoate (n-C14:0) → 7 Acetyl-CoA + AMP + 6 FADH2 + 6 H+ + 6 NADH + Diphosphate | cytosol | - | - | -
Fatty acid oxidation (octadecanoate) | ATP + 9 CoA + 8 FAD + 8 H2O + 8 NAD+ + Octadecanoate (n-C18:0) → 9 Acetyl-CoA + AMP + 8 FADH2 + 8 H+ + 8 NADH + Diphosphate | cytosol | - | - | -
PLCD | H2O + Phosphatidyl 1D myo inositol → 1,2-Diacyl-sn-glycerol (dihexadecanoyl, n-C16:0) + H+ + 1D-myo-Inositol 1-phosphate | cytosol | - | - | -